One subsystem of AGORA2 Enterococcus faecalis UAA823, a genome-scale metabolic model of Enterococcus faecalis UAA823, version 2.01: 174 reactions and 192 genes (part 1 of 2).

1. 1,5-Diaminopentane (cadaverine) export
   1,5-Diaminopentane [cytosol] -> 1,5-Diaminopentane [extracellular space]

2. 2-Oxobutanoate transport via proton symport, reversible
   2-Oxobutanoate [extracellular space] + H+ [extracellular space] <-> 2-Oxobutanoate [cytosol] + H+ [cytosol]

3. 4-aminobenzoic acid transport via proton symport
   4-Aminobenzoate [extracellular space] + H+ [extracellular space] -> 4-Aminobenzoate [cytosol] + H+ [cytosol]

4. 5-Fluorouracil transport via Faciliated Diffusion
   5-Fluorouracil [extracellular space] <-> 5-Fluorouracil [cytosol]

5. Acetaldehyde Reversible Transport
   Acetaldehyde [extracellular space] <-> Acetaldehyde [cytosol]
   MetaNetX MNXR95212

6. N-acetylglucosamine transport via proton symport irreversible
   N-acetyl-D-glucosamine [extracellular space] + H+ [extracellular space] -> N-acetyl-D-glucosamine [cytosol] + H+ [cytosol]

7. N-Acetyl-D-glucosamine transport via PEP:Pyr PTS, EC 2.7.1.69
   N-acetyl-D-glucosamine [extracellular space] + Phosphoenolpyruvate [cytosol] -> N-acetyl-D-glucosamine 6-phosphate(2-) [cytosol] + Pyruvate [cytosol]
   Genes: SC9_RS09700 and (SC9_RS08880 or SC9_RS13685 or SC9_RS08875) and (SC9_RS08875 or SC9_RS08880 or SC9_RS13685) and unknown gene
   MetaNetX MNXR81468

8. Transport of Pyruvate Reversible via Proton Symport
   H+ [extracellular space] + Pyruvate [extracellular space] <-> H+ [cytosol] + Pyruvate [cytosol]

9. R acetoin diffusion
   (R)-Acetoin [extracellular space] <-> (R)-Acetoin [cytosol]

10. acetate transporter
   Acetate [extracellular space] <-> Acetate [cytosol]

11. adenine transport in via proton symport
   Adenine [extracellular space] + H+ [extracellular space] -> Adenine [cytosol] + H+ [cytosol]

12. Adenosine Transport Cnt3
   Adenosine [extracellular space] + H+ [extracellular space] <-> Adenosine [cytosol] + H+ [cytosol]
   MetaNetX MNXR491

13. Adenosylcobalamin transport via ABC system
   Adenosylcobalamin [extracellular space] + ATP [cytosol] + H2O [cytosol] -> Adenosylcobalamin [cytosol] + ADP [cytosol] + H+ [cytosol] + phosphate [cytosol]
   Genes: 1157370.3.1645_56.peg
   MetaNetX MNXR79875

14. L-alanyl-L-aspartate transport via ABC system
   L-alanyl-L-aspartate [extracellular space] + ATP [cytosol] + H2O [cytosol] -> ADP [cytosol] + L-alanyl-L-aspartate [cytosol] + H+ [cytosol] + phosphate [cytosol]
   Genes: (SC9_RS06725 or SC9_RS10625) or (SC9_RS10615 or SC9_RS06715) or (SC9_RS06730 or SC9_RS10620) or (SC9_RS10150 or SC9_RS06710 or SC9_RS06595 or SC9_RS11445 or SC9_RS18745 or SC9_RS13675 or SC9_RS09105 or SC9_RS09100 or SC9_RS04640 or SC9_RS10600 or SC9_RS06405 or SC9_RS15000)
   MetaNetX MNXR66728

15. L-alanyl-L-glutamine transport via ABC system
   L-alanyl-L-glutamine [extracellular space] + ATP [cytosol] + H2O [cytosol] -> ADP [cytosol] + L-alanyl-L-glutamine [cytosol] + H+ [cytosol] + phosphate [cytosol]
   Genes: (SC9_RS06725 or SC9_RS10625) or (SC9_RS06715 or SC9_RS10615) or (SC9_RS06730 or SC9_RS10620) or (SC9_RS10600 or SC9_RS04640 or SC9_RS13675 or SC9_RS09100 or SC9_RS09105 or SC9_RS15000 or SC9_RS06405 or SC9_RS06710 or SC9_RS10150 or SC9_RS18745 or SC9_RS11445 or SC9_RS06595)
   MetaNetX MNXR66733

16. L-alanyl-L-glutamate transport via ABC system
   L-alanyl-L-glutamate [extracellular space] + ATP [cytosol] + H2O [cytosol] -> ADP [cytosol] + L-alanyl-L-glutamate [cytosol] + H+ [cytosol] + phosphate [cytosol]
   Genes: (SC9_RS06725 or SC9_RS10625) or (SC9_RS10615 or SC9_RS06715) or (SC9_RS06730 or SC9_RS10620) or (SC9_RS09100 or SC9_RS09105 or SC9_RS13675 or SC9_RS04640 or SC9_RS10600 or SC9_RS06405 or SC9_RS15000 or SC9_RS06710 or SC9_RS10150 or SC9_RS06595 or SC9_RS11445 or SC9_RS18745)
   MetaNetX MNXR27782

17. L-alanylglycine transport via ABC system
   L-alanylglycine [extracellular space] + ATP [cytosol] + H2O [cytosol] -> ADP [cytosol] + L-alanylglycine [cytosol] + H+ [cytosol] + phosphate [cytosol]
   Genes: (SC9_RS10625 or SC9_RS06725) or (SC9_RS10615 or SC9_RS06715) or (SC9_RS06730 or SC9_RS10620) or (SC9_RS11445 or SC9_RS06595 or SC9_RS18745 or SC9_RS10150 or SC9_RS06710 or SC9_RS06405 or SC9_RS15000 or SC9_RS09105 or SC9_RS09100 or SC9_RS13675 or SC9_RS10600 or SC9_RS04640)
   MetaNetX MNXR66734

18. L-alanyl-L-histidine transport via ABC system
   L-alanyl-L-histidine [extracellular space] + ATP [cytosol] + H2O [cytosol] -> ADP [cytosol] + L-alanyl-L-histidine [cytosol] + H+ [cytosol] + phosphate [cytosol]
   Genes: (SC9_RS10625 or SC9_RS06725) or (SC9_RS06715 or SC9_RS10615) or (SC9_RS10620 or SC9_RS06730) or (SC9_RS06405 or SC9_RS15000 or SC9_RS13675 or SC9_RS09105 or SC9_RS09100 or SC9_RS04640 or SC9_RS10600 or SC9_RS11445 or SC9_RS06595 or SC9_RS18745 or SC9_RS10150 or SC9_RS06710)
   MetaNetX MNXR66735

19. L-alanyl-L-leucine transport via ABC system
   L-alanyl-L-leucine [extracellular space] + ATP [cytosol] + H2O [cytosol] -> ADP [cytosol] + L-alanyl-L-leucine [cytosol] + H+ [cytosol] + phosphate [cytosol]
   Genes: (SC9_RS06725 or SC9_RS10625) or (SC9_RS10615 or SC9_RS06715) or (SC9_RS06730 or SC9_RS10620) or (SC9_RS06405 or SC9_RS15000 or SC9_RS13675 or SC9_RS09100 or SC9_RS09105 or SC9_RS04640 or SC9_RS10600 or SC9_RS11445 or SC9_RS06595 or SC9_RS18745 or SC9_RS10150 or SC9_RS06710)
   MetaNetX MNXR66736

20. Transport of Alanine via Pat4
   L-alanine [extracellular space] <-> L-alanine [cytosol]
   Genes: 1157370.3.1122.peg

21. L-alanyl-L-threonine transport via ABC system
   L-alanyl-L-threonine [extracellular space] + ATP [cytosol] + H2O [cytosol] -> ADP [cytosol] + L-alanyl-L-threonine [cytosol] + H+ [cytosol] + phosphate [cytosol]
   Genes: (SC9_RS06725 or SC9_RS10625) or (SC9_RS10615 or SC9_RS06715) or (SC9_RS10620 or SC9_RS06730) or (SC9_RS18745 or SC9_RS11445 or SC9_RS06595 or SC9_RS06710 or SC9_RS10150 or SC9_RS15000 or SC9_RS06405 or SC9_RS04640 or SC9_RS10600 or SC9_RS09105 or SC9_RS09100 or SC9_RS13675)
   MetaNetX MNXR79909

22. Allatoin transport in via proton symport
   Allantoin [extracellular space] + H+ [extracellular space] <-> Allantoin [cytosol] + H+ [cytosol]
   Genes: SC9_RS19860 or SC9_RS06205
   MetaNetX MNXR81660

23. arbutin transport via PEP:Pyr PTS
   Arbutin [extracellular space] + Phosphoenolpyruvate [cytosol] -> Arbutin 6-phosphate [cytosol] + Pyruvate [cytosol]
   Genes: SC9_RS09700 and (SC9_RS18160 or SC9_RS14130 or SC9_RS07440) and (SC9_RS14130 or SC9_RS07440 or SC9_RS18160) and (SC9_RS14130 or SC9_RS07440 or SC9_RS18160) and unknown gene
   MetaNetX MNXR27756

24. L-arabinose transport via ABC system, EC 3.6.3.17
   L-arabinose [extracellular space] + ATP [cytosol] + H2O [cytosol] -> ADP [cytosol] + L-arabinose [cytosol] + H+ [cytosol] + phosphate [cytosol]
   Genes: (SC9_RS16775 and SC9_RS16780 and SC9_RS16785) or SC9_RS10755
   MetaNetX MNXR774

25. L-arginine transport via ABC system, EC 3.6.3.21
   L-arginine [extracellular space] + ATP [cytosol] + H2O [cytosol] -> ADP [cytosol] + L-arginine [cytosol] + H+ [cytosol] + phosphate [cytosol]
   Genes: 1157370.3.248_30.peg or 1157370.3.922_30.peg
   MetaNetX MNXR785

26. Y+Lat2 Utilized Transport
   L-arginine [extracellular space] + Ornithine [cytosol] <-> L-arginine [cytosol] + Ornithine [extracellular space]
   Genes: 1157370.3.144.peg
   MetaNetX MNXR30738

27. L arginine transport in via proton symport
   L-arginine [extracellular space] + H+ [extracellular space] -> L-arginine [cytosol] + H+ [cytosol]
   MetaNetX MNXR786

28. arsenobetaine transport in via ABC system
   Arsenobetaine [extracellular space] + ATP [cytosol] + H2O [cytosol] -> ADP [cytosol] + Arsenobetaine [cytosol] + H+ [cytosol] + phosphate [cytosol]
   Genes: SC9_RS18355 and SC9_RS18350 and SC9_RS18355
   MetaNetX MNXR79898

29. L-asparagine reversible transport via proton symport
   L-asparagine [extracellular space] + H+ [extracellular space] <-> L-asparagine [cytosol] + H+ [cytosol]
   MetaNetX MNXR849

30. L-aspartate reversible transport via proton symport
   L-aspartate [extracellular space] + H+ [extracellular space] <-> L-aspartate [cytosol] + H+ [cytosol]
   MetaNetX MNXR873

31. Calcium transport via proton antiport, irreversible
   calcium(2+) [extracellular space] + H+ [cytosol] -> calcium(2+) [cytosol] + H+ [extracellular space]
   MetaNetX MNXR1036

32. Cob(1)alamin transport via ABC system, EC 3.6.3.33
   ATP [cytosol] + Cob(I)alamin [extracellular space] + H2O [cytosol] -> ADP [cytosol] + Cob(I)alamin [cytosol] + H+ [cytosol] + phosphate [cytosol]
   Genes: unknown gene and SC9_RS14285 and SC9_RS14280 and SC9_RS14275
   MetaNetX MNXR81871

33. Cob(II)alamin transport via ABC system
   ATP [cytosol] + Cob(II)alamin [extracellular space] + H2O [cytosol] -> ADP [cytosol] + Cob(II)alamin [cytosol] + H+ [cytosol] + phosphate [cytosol]
   Genes: SC9_RS14275 and SC9_RS14280 and SC9_RS14285
   MetaNetX MNXR79901

34. cadmium transport out via ABC system, EC 3.6.3.3, 3.6.3.46
   ATP [cytosol] + Cadmium [cytosol] + H2O [cytosol] -> ADP [cytosol] + Cadmium [extracellular space] + H+ [cytosol] + phosphate [cytosol]
   Genes: SC9_RS10445 or SC9_RS09925 or SC9_RS18280 or SC9_RS13110
   MetaNetX MNXR19981

35. cellobiose transport via PEPPyr PTS
   cellobiose [extracellular space] + Phosphoenolpyruvate [cytosol] -> 6-Phospho-beta-D-glucosyl-(1,4)-D-glucose [cytosol] + Pyruvate [cytosol]
   Genes: (SC9_RS11140 and (SC9_RS11925 or SC9_RS16945 or SC9_RS10275 or SC9_RS11145 or SC9_RS15285 or SC9_RS11115 or SC9_RS13745 or SC9_RS07545)) or (SC9_RS11110 or SC9_RS11135 or SC9_RS11920 or SC9_RS14895)
   MetaNetX MNXR66727

36. L-cysteinylglycine transport via ABC system
   ATP [cytosol] + L-cysteinylglycine [extracellular space] + H2O [cytosol] -> ADP [cytosol] + L-cysteinylglycine [cytosol] + H+ [cytosol] + phosphate [cytosol]
   Genes: (SC9_RS10625 or SC9_RS06725) or (SC9_RS06715 or SC9_RS10615) or (SC9_RS06730 or SC9_RS10620) or (SC9_RS06405 or SC9_RS15000 or SC9_RS13675 or SC9_RS09105 or SC9_RS09100 or SC9_RS04640 or SC9_RS10600 or SC9_RS06595 or SC9_RS11445 or SC9_RS18745 or SC9_RS10150 or SC9_RS06710)
   MetaNetX MNXR1130

37. choline transport via ABC system
   ATP [cytosol] + Choline [extracellular space] + H2O [cytosol] -> ADP [cytosol] + Choline [cytosol] + H+ [cytosol] + phosphate [cytosol]
   Genes: SC9_RS10410 and SC9_RS10405 and SC9_RS10395 and SC9_RS10400
   MetaNetX MNXR1145

38. Choline ABC transport
   ATP [cytosol] + Choline sulfate [extracellular space] + H2O [cytosol] -> ADP [cytosol] + Choline sulfate [cytosol] + H+ [cytosol] + phosphate [cytosol]
   Genes: SC9_RS10410 and SC9_RS10405 and SC9_RS10400 and SC9_RS10395
   MetaNetX MNXR1157

39. citrate transport in via proton symport
   Citrate [extracellular space] + H+ [extracellular space] -> Citrate [cytosol] + H+ [cytosol]

40. CO2 Transporter via Diffusion
   CO2 [extracellular space] <-> CO2 [cytosol]
   MetaNetX MNXR96810

41. cobalt transport in/out via permease (no H+)
   Co2+ [cytosol] <-> Co2+ [extracellular space]
   Genes: SC9_RS10985
   MetaNetX MNXR82021

42. L-carnitine transport via ABC system
   ATP [cytosol] + L-Carnitine [extracellular space] + H2O [cytosol] -> ADP [cytosol] + L-Carnitine [cytosol] + H+ [cytosol] + phosphate [cytosol]
   Genes: SC9_RS10405 and SC9_RS10395 and SC9_RS10400 and SC9_RS10410
   MetaNetX MNXR93923

43. cytosine transport in via proton symport
   cytosine [extracellular space] + H+ [extracellular space] -> cytosine [cytosol] + H+ [cytosol]
   Genes: SC9_RS19860

44. Crotono-betaine ABC transport
   ATP [cytosol] + crotonobetaine [extracellular space] + H2O [cytosol] -> ADP [cytosol] + crotonobetaine [cytosol] + H+ [cytosol] + phosphate [cytosol]
   Genes: SC9_RS18355 and SC9_RS18355 and SC9_RS18350
   MetaNetX MNXR1315

45. L-cysteine reversible transport via proton symport
   L-cysteine [extracellular space] + H+ [extracellular space] <-> L-cysteine [cytosol] + H+ [cytosol]

46. Gemcitabine (2,2-difluorodeoxycytidine) Purine nucleoside ABC transporter
   ATP [cytosol] + Gemcitabine [extracellular space] + H2O [cytosol] -> ADP [cytosol] + Gemcitabine [cytosol] + H+ [cytosol] + phosphate [cytosol]
   Genes: 1157370.3.184_22.peg or 1157370.3.185_22.peg or 1157370.3.186_23.peg or 1157370.3.187_24.peg or 1157370.3.188_25.peg

47. 2,2-Difluorodeoxyuridine export
   2,2-Difluorodeoxyuridine [cytosol] -> 2,2-Difluorodeoxyuridine [extracellular space]
   Genes: 1157370.3.184_22.peg or 1157370.3.185_22.peg or 1157370.3.186_23.peg or 1157370.3.187_24.peg or 1157370.3.188_25.peg

48. L-Dopa/Dopamine antiport
   L-dopa [extracellular space] + Dopamine [cytosol] <-> L-dopa [cytosol] + Dopamine [extracellular space]
   Genes: 1157370.3.669.peg

49. L-Dopa/Dopamine antiport via Na+ and proton
   L-dopa [extracellular space] + Dopamine [cytosol] + H+ [cytosol] + Sodium [extracellular space] <-> L-dopa [cytosol] + Dopamine [extracellular space] + H+ [extracellular space] + Sodium [cytosol]
   Genes: 1157370.3.670.peg

50. Deoxyribose transport via ABC system
   ATP [cytosol] + 2-deoxy-D-ribose [extracellular space] + H2O [cytosol] -> ADP [cytosol] + 2-deoxy-D-ribose [cytosol] + H+ [cytosol] + phosphate [cytosol]
   Genes: unknown genes and SC9_RS06020 and unknown gene
   MetaNetX MNXR53371

51. D-Lactate Transport via Proton Symport
   H+ [extracellular space] + D-lactate [extracellular space] <-> H+ [cytosol] + D-lactate [cytosol]
   MetaNetX MNXR97838

52. Ethanolamine transport in via proton symport
   Ethanolamine [extracellular space] + H+ [extracellular space] -> Ethanolamine [cytosol] + H+ [cytosol]
   Genes: SC9_RS14185
   MetaNetX MNXR1925

53. ethanol reversible transport via proton symport
   Ethanol [extracellular space] + H+ [extracellular space] <-> Ethanol [cytosol] + H+ [cytosol]

54. 5-fluorocytosine transport via Faciliated Diffusion
   5-Fluorocytosine [extracellular space] <-> 5-Fluorocytosine [cytosol]

55. iron (II) transport via ABC system
   ATP [cytosol] + Fe2+ [extracellular space] + H2O [cytosol] -> ADP [cytosol] + Fe2+ [cytosol] + H+ [cytosol] + phosphate [cytosol]
   Genes: SC9_RS08155
   MetaNetX MNXR2211

56. iron (III) transport via ABC system, EC 3.6.3.30
   ATP [cytosol] + Fe3+ [extracellular space] + H2O [cytosol] -> ADP [cytosol] + Fe3+ [cytosol] + H+ [cytosol] + phosphate [cytosol]
   MetaNetX MNXR2227

57. Ferrichrome transport via ABC module
   ATP [cytosol] + Ferrichrome [extracellular space] + H2O [cytosol] -> ADP [cytosol] + Ferrichrome [cytosol] + H+ [cytosol] + phosphate [cytosol]
   Genes: (SC9_RS06605 and SC9_RS06600 and (SC9_RS06610 or SC9_RS06615)) or unknown genes and SC9_RS05110 and unknown gene)
   MetaNetX MNXR2233

58. Folate Transport by ABCa11
   ATP [cytosol] + Folate [cytosol] + H2O [cytosol] -> ADP [cytosol] + Folate [extracellular space] + H+ [cytosol] + phosphate [cytosol]
   Genes: 1157370.3.968_25.peg

59. Folate secretion
   Folate [cytosol] -> Folate [extracellular space]

60. formate transport in via proton symport
   Formate [extracellular space] + H+ [extracellular space] <-> Formate [cytosol] + H+ [cytosol]
   Genes: SC9_RS06545 or SC9_RS13040
   MetaNetX MNXR2278

61. D-fructose transport via PEP:Pyr PTS
   D-Fructose [extracellular space] + Phosphoenolpyruvate [cytosol] -> D-Fructose 1-phosphate [cytosol] + Pyruvate [cytosol]
   Genes: SC9_RS09730 and SC9_RS09700 and SC9_RS09730 and unknown gene and SC9_RS09730
   MetaNetX MNXR82881

62. Transport of D-Fructose via Uniport
   D-Fructose [extracellular space] <-> D-Fructose [cytosol]
   MetaNetX MNXR99663

63. Galactitol transport via PEP:Pyr PTS
   galactitol [extracellular space] + Phosphoenolpyruvate [cytosol] -> Galactitol 1-phosphate [cytosol] + Pyruvate [cytosol]
   Genes: unknown gene and (SC9_RS09010 or SC9_RS08390 or SC9_RS08660 or SC9_RS19975) and (SC9_RS19970 or SC9_RS08385 or SC9_RS08655 or SC9_RS09005) and (SC9_RS09000 or SC9_RS08650 or SC9_RS19965 or SC9_RS08380) and SC9_RS09700
   MetaNetX MNXR2532

64. D-galactose transport via ABC system, EC 3.6.3.17
   ATP [cytosol] + D-Galactose [extracellular space] + H2O [cytosol] -> ADP [cytosol] + D-Galactose [cytosol] + H+ [cytosol] + phosphate [cytosol]
   MetaNetX MNXR50923

65. Galactose Transport (Uniport)
   D-Galactose [extracellular space] <-> D-Galactose [cytosol]
   MetaNetX MNXR100025

66. D-glucosamine transport via PEP:Pyr PTS
   D-Glucosamine [extracellular space] + Phosphoenolpyruvate [cytosol] -> D-Glucosamine 6-phosphate [cytosol] + Pyruvate [cytosol]
   Genes: unknown gene and SC9_RS09700
   MetaNetX MNXR2545

67. gbbtn[c] ABC transport
   ATP [cytosol] + gamma-butyrobetaine [extracellular space] + H2O [cytosol] -> ADP [cytosol] + gamma-butyrobetaine [cytosol] + H+ [cytosol] + phosphate [cytosol]
   Genes: SC9_RS18355 and SC9_RS18350 and SC9_RS18355
   MetaNetX MNXR93926

68. D-gluconate transport via proton symport, reversible
   D-gluconate [extracellular space] + H+ [extracellular space] <-> D-gluconate [cytosol] + H+ [cytosol]
   MetaNetX MNXR2667

69. D-glucose transport via ABC system, EC 3.6.3.17
   ATP [cytosol] + D-glucose [extracellular space] + H2O [cytosol] -> ADP [cytosol] + D-glucose [cytosol] + H+ [cytosol] + phosphate [cytosol]
   Genes: (SC9_RS16775 and SC9_RS16780 and SC9_RS16785) or SC9_RS10755
   MetaNetX MNXR93922

70. D-glucose transport via PEP:Pyr PTS
   D-glucose [extracellular space] + Phosphoenolpyruvate [cytosol] -> D-Glucose 6-phosphate [cytosol] + Pyruvate [cytosol]
   Genes: (SC9_RS17555 and unknown genes and SC9_RS17555 and SC9_RS09700 and unknown genes or ((SC9_RS10850 or SC9_RS04475) and (SC9_RS04475 or SC9_RS10850))
   MetaNetX MNXR93928

71. L-glutamine transport via ABC system, EC 3.6.3.21
   ATP [cytosol] + L-glutamine [extracellular space] + H2O [cytosol] -> ADP [cytosol] + L-glutamine [cytosol] + H+ [cytosol] + phosphate [cytosol]
   Genes: 1157370.3.1677_24.peg
   MetaNetX MNXR2704

72. L-glutamate transport via proton symport, reversible
   L-glutamate [extracellular space] + H+ [extracellular space] <-> L-glutamate [cytosol] + H+ [cytosol]
   Genes: SC9_RS07730
   MetaNetX MNXR31615

73. Glycyl-L-asparagine transport via ABC system
   ATP [cytosol] + Glycyl-L-asparagine [extracellular space] + H2O [cytosol] -> ADP [cytosol] + Glycyl-L-asparagine [cytosol] + H+ [cytosol] + phosphate [cytosol]
   Genes: (SC9_RS10625 or SC9_RS06725) or (SC9_RS10615 or SC9_RS06715) or (SC9_RS06730 or SC9_RS10620) or (SC9_RS06405 or SC9_RS15000 or SC9_RS09105 or SC9_RS09100 or SC9_RS13675 or SC9_RS10600 or SC9_RS04640 or SC9_RS06595 or SC9_RS11445 or SC9_RS18745 or SC9_RS10150 or SC9_RS06710)
   MetaNetX MNXR66738

74. Glycyl-L-aspartate transport via ABC system
   ATP [cytosol] + Glycyl-L-aspartate [extracellular space] + H2O [cytosol] -> ADP [cytosol] + Glycyl-L-aspartate [cytosol] + H+ [cytosol] + phosphate [cytosol]
   Genes: (SC9_RS06725 or SC9_RS10625) or (SC9_RS06715 or SC9_RS10615) or (SC9_RS06730 or SC9_RS10620) or (SC9_RS13675 or SC9_RS09100 or SC9_RS09105 or SC9_RS04640 or SC9_RS10600 or SC9_RS06405 or SC9_RS15000 or SC9_RS06710 or SC9_RS10150 or SC9_RS06595 or SC9_RS11445 or SC9_RS18745)
   MetaNetX MNXR66732

75. Glycine betaine transport via ABC system
   ATP [cytosol] + glycine betaine [extracellular space] + H2O [cytosol] -> ADP [cytosol] + glycine betaine [cytosol] + H+ [cytosol] + phosphate [cytosol]
   Genes: (SC9_RS18355 and SC9_RS18350 and SC9_RS18355) or SC9_RS09520 or SC9_RS09525 or SC9_RS18350
   MetaNetX MNXR2744

76. Gly-Cys ABC transporter
   ATP [cytosol] + Gly-Cys [extracellular space] + H2O [cytosol] -> ADP [cytosol] + Gly-Cys [cytosol] + H+ [cytosol] + phosphate [cytosol]
   Genes: (SC9_RS06725 or SC9_RS10625) or (SC9_RS06715 or SC9_RS10615) or (SC9_RS10620 or SC9_RS06730) or (SC9_RS10600 or SC9_RS04640 or SC9_RS13675 or SC9_RS09100 or SC9_RS09105 or SC9_RS15000 or SC9_RS06405 or SC9_RS10150 or SC9_RS06710 or SC9_RS18745 or SC9_RS11445 or SC9_RS06595)
   MetaNetX MNXR29608

77. Glycerol Transport via Channel
   Glycerol [cytosol] <-> Glycerol [extracellular space]
   Genes: SC9_RS15660 or SC9_RS15170
   MetaNetX MNXR100343

78. Glycyl-L-glutamine transport via ABC system
   ATP [cytosol] + Glycyl-L-glutamine [extracellular space] + H2O [cytosol] -> ADP [cytosol] + Glycyl-L-glutamine [cytosol] + H+ [cytosol] + phosphate [cytosol]
   Genes: (SC9_RS10625 or SC9_RS06725) or (SC9_RS10615 or SC9_RS06715) or (SC9_RS10620 or SC9_RS06730) or (SC9_RS13675 or SC9_RS09105 or SC9_RS09100 or SC9_RS04640 or SC9_RS10600 or SC9_RS06405 or SC9_RS15000 or SC9_RS10150 or SC9_RS06710 or SC9_RS06595 or SC9_RS11445 or SC9_RS18745)
   MetaNetX MNXR66739

79. Glycyl-L-glutamate transport via ABC system
   ATP [cytosol] + Glycyl-L-glutamate [extracellular space] + H2O [cytosol] -> ADP [cytosol] + Glycyl-L-glutamate [cytosol] + H+ [cytosol] + phosphate [cytosol]
   Genes: (SC9_RS10625 or SC9_RS06725) or (SC9_RS06715 or SC9_RS10615) or (SC9_RS06730 or SC9_RS10620) or (SC9_RS04640 or SC9_RS10600 or SC9_RS09100 or SC9_RS09105 or SC9_RS13675 or SC9_RS15000 or SC9_RS06405 or SC9_RS10150 or SC9_RS06710 or SC9_RS18745 or SC9_RS11445 or SC9_RS06595)
   MetaNetX MNXR66729

80. Transport of Glycylleucine by the Apical Pept1 Amino Acid Transporters
   Glycylleucine [extracellular space] + H+ [extracellular space] -> Glycylleucine [cytosol] + H+ [cytosol]
   Genes: (SC9_RS06725 or SC9_RS10625) or (SC9_RS06715 or SC9_RS10615) or (SC9_RS06730 or SC9_RS10620) or (SC9_RS10150 or SC9_RS06710 or SC9_RS06595 or SC9_RS11445 or SC9_RS18745 or SC9_RS09100 or SC9_RS09105 or SC9_RS13675 or SC9_RS10600 or SC9_RS04640 or SC9_RS06405 or SC9_RS15000)
   MetaNetX MNXR100350

81. Glycyl-L-methionine transport via ABC system
   ATP [cytosol] + Glycyl-L-methionine [extracellular space] + H2O [cytosol] -> ADP [cytosol] + Glycyl-L-methionine [cytosol] + H+ [cytosol] + phosphate [cytosol]
   Genes: (SC9_RS06725 or SC9_RS10625) or (SC9_RS06715 or SC9_RS10615) or (SC9_RS06730 or SC9_RS10620) or (SC9_RS09105 or SC9_RS09100 or SC9_RS13675 or SC9_RS10600 or SC9_RS04640 or SC9_RS06405 or SC9_RS15000 or SC9_RS10150 or SC9_RS06710 or SC9_RS11445 or SC9_RS06595 or SC9_RS18745)
   MetaNetX MNXR66730

Subsystem: Transport, extracellular